Cardiolipin Biosynthesis CL(11:0/a-15:0/i-18:0/20:0) (SMP0613034)

Organism: Rattus norvegicus
Category: Metabolite Pathway / Metabolic
Propagated by homology from SMP0186345

Summary:
Cardiolipin (CL) is an important component of the inner mitochondrial membrane where it constitutes about 20% of the total lipid composition. It is essential for the optimal function of numerous enzymes that are involved in mitochondrial energy metabolism (Wikipedia). Cardiolipin biosynthesis occurs mainly in the mitochondria, but there also exists an alternative synthesis route for CDP-diacylglycerol that takes place in the endoplasmic reticulum. This second route may supplement this pathway. All membrane-localized enzymes are coloured dark green in the image. First, dihydroxyacetone phosphate (or glycerone phosphate) from glycolysis is used by the cytosolic enzyme glycerol-3-phosphate dehydrogenase [NAD(+)] to synthesize sn-glycerol 3-phosphate. Second, the mitochondrial outer membrane enzyme glycerol-3-phosphate acyltransferase esterifies an acyl-group to the sn-1 position of sn-glycerol 3-phosphate to form 1-acyl-sn-glycerol 3-phosphate (lysophosphatidic acid or LPA). Third, the enzyme 1-acyl-sn-glycerol-3-phosphate acyltransferase converts LPA into phosphatidic acid (PA or 1,2-diacyl-sn-glycerol 3-phosphate) by esterifying an acyl-group to the sn-2 position of the glycerol backbone. PA is then transferred to the inner mitochondrial membrane to continue cardiolipin synthesis. Fourth, magnesium-dependent phosphatidate cytidylyltransferase catalyzes the conversion of PA into CDP-diacylglycerol. Fifth, CDP-diacylglycerol--glycerol-3-phosphate 3-phosphatidyltransferase synthesizes phosphatidylglycerophosphate (PGP). Sixth, phosphatidylglycerophosphatase and protein-tyrosine phosphatase dephosphorylates PGP to form phosphatidylglycerol (PG). Last, cardiolipin synthase catalyzes the synthesis of cardiolipin by transferring a phosphatidyl group from a second CDP-diacylglycerol to PG. It requires a divalent metal cation cofactor.

References:
PMID 15057822, PMID 22673903, PMID 15489334, PMID 15632090